Lreu_ca_0531 (Lactobacillus_reuteri_MM41A_GEM): Aromatic Compounds Degradation, Toluene Pathway
Organism: Limosilactobacillus reuteri
4 reactions and 2 genes.
The model file names no subsystems; reactions are grouped by the subsystem or pathway that their identifiers have in BiGG, VMH, KEGG or MetaCyc, so a group may be only a fragment of its pathway.

reaction | equation | compartment | EC | gene rule | PMID
Catechol 2 3 dioxygenase | Catechol + O2 → 2-Hydroxymuconate semialdehyde | cytosol | 1.13.11.2 | - | -
2 Hydroxymuconate semialdehyde | 2-Hydroxymuconate semialdehyde + H2O + NAD+ → 2-Hydroxymuconate + 3 H+ + NADH | cytosol | 1.2.1.85 | - | -
4 oxalocrotonate tautomerase | 2-Hydroxymuconate ⇌ 4-oxalocrotonate | cytosol | 5.3.2.6 | G_MBLCLPDI_01193 | -
4 oxalocrotonate decarboxylase | H+ + 4-oxalocrotonate → CO2 + 2-Oxopent-4-enoate | cytosol | - | G_MBLCLPDI_00859 | -